m9-EX_gal_e10.0-EX_thm_e20.0Context_Model (extrevaro/e-merlin): Murein Biosynthesis
Organism: Escherichia coli str. K-12 substr. MG1655
12 reactions and 10 genes.
The model file names no subsystems; reactions are grouped by the subsystem or pathway that their identifiers have in BiGG, VMH, KEGG or MetaCyc, so a group may be only a fragment of its pathway.

1. Murein D,D-carboxypeptidase (murein5p3p) (periplasm) (MDDCP5pp), EC 3.4.16.4
   H2O + Two linked disacharide pentapeptide and tripeptide murein units (uncrosslinked, middle of chain) -> D-Alanine + Two linked disacharide tetrapeptide and tripeptide murein units (uncrosslinked, middle of chain)  (periplasm)
   Genes: dacA or dacC or dacD or dacB

2. Murein polymerizing transglycosylase (MPTG)
   2 Undecaprenyl-diphospho-N-acetylmuramoyl-(N-acetylglucosamine)-L-ala-D-glu-meso-2,6-diaminopimeloyl-D-ala-D-ala [cytosol] -> 2 H+ [cytosol] + Two linked disacharide pentapeptide murein units (uncrosslinked, middle of chain) [periplasm] + 2 Undecaprenyl diphosphate [cytosol]
   Genes: (mrcB and murJ) or (murJ and pbpC) or (murJ and mrcA)

3. Murein crosslinking transpeptidase 1A:(A2pm->D-ala) (periplasm) (MCTP1App)
   Two linked disacharide pentapeptide murein units (uncrosslinked, middle of chain) -> D-Alanine + Two disacharide linked murein units, pentapeptide crosslinked tetrapeptide (A2pm->D-ala) (middle of chain)  (periplasm)
   Genes: ftsI or mrcB or mrdA or mrcA

4. Murein D,D-carboxypeptidase (murein5px4p) (periplasm) (MDDCP1pp), EC 3.4.16.4
   H2O + Two disacharide linked murein units, pentapeptide crosslinked tetrapeptide (A2pm->D-ala) (middle of chain) -> D-Alanine + Two disacharide linked murein units, tetrapeptide corsslinked tetrapeptide (A2pm->D-ala) (middle of chain)  (periplasm)
   Genes: dacA or dacC or dacD or dacB

5. Murein L,D-carboxypeptidase (murein5px4p) (periplasm) (MLDCP1App), EC 3.4.17.13
   H2O + Two disacharide linked murein units, pentapeptide crosslinked tetrapeptide (A2pm->D-ala) (middle of chain) -> D-Alanyl-D-alanine + Two disacharide linked murein units, tripeptide crosslinked tetrapeptide (A2pm->D-ala) (middle of chain)  (periplasm)

6. Murein crosslinking transpeptidase 1B:(A2pm->A2pm) (periplasm) (MCTP1Bpp)
   Two linked disacharide pentapeptide murein units (uncrosslinked, middle of chain) -> D-Alanyl-D-alanine + Two disacharide linked murein units, pentapeptide corsslinked tripeptide (A2pm->A2pm) (middle of chain)  (periplasm)
   Genes: mrcB or mrcA

7. Murein L,D-carboxypeptidase (murein5px3p) (periplasm) (MLDCP3App), EC 3.4.17.13
   H2O + Two disacharide linked murein units, pentapeptide corsslinked tripeptide (A2pm->A2pm) (middle of chain) -> D-Alanyl-D-alanine + Two disacharide linked murein units, tripeptide crosslinked tripeptide (A2pm->A2pm) (middle of chain)  (periplasm)

8. Murein D,D-carboxypeptidase (murein5p5p) (periplasm) (MDDCP3pp), EC 3.4.16.4
   H2O + Two linked disacharide pentapeptide murein units (uncrosslinked, middle of chain) -> D-Alanine + Two linked disacharide pentapeptide and tetrapeptide murein units (uncrosslinked, middle of chain)  (periplasm)
   Genes: dacA or dacC or dacD or dacB

9. Murein D,D-carboxypeptidase (murein5p4p) (periplasm) (MDDCP4pp), EC 3.4.16.4
   H2O + Two linked disacharide pentapeptide and tetrapeptide murein units (uncrosslinked, middle of chain) -> D-Alanine + Two linked disacharide tetrapeptide murein units (uncrosslinked, middle of chain)  (periplasm)
   Genes: dacA or dacC or dacD or dacB

10. Murein polymerizing transglycosylase 2 (three linked units) (MPTG2)
   Two linked disacharide pentapeptide murein units (uncrosslinked, middle of chain) [periplasm] + Undecaprenyl-diphospho-N-acetylmuramoyl-(N-acetylglucosamine)-L-ala-D-glu-meso-2,6-diaminopimeloyl-D-ala-D-ala [cytosol] -> H+ [cytosol] + Three linked disacharide pentapeptide murein units (uncrosslinked, middle of chain) [periplasm] + Undecaprenyl diphosphate [cytosol]
   Genes: (mrcB and murJ) or (murJ and pbpC) or (murJ and mrcA)

11. Murein crosslinking transpeptidase 1A:(A2pm->D-ala) (periplasm) (MCTP2App)
   Three linked disacharide pentapeptide murein units (uncrosslinked, middle of chain) -> 2 D-Alanine + Three disacharide linked murein units (pentapeptide crosslinked tetrapeptide (A2pm->D-ala) tetrapeptide corsslinked tetrapeptide (A2pm->D-ala)) (middle of chain)  (periplasm)
   Genes: ftsI or mrcB or mrdA or mrcA

12. Murein D,D-carboxypeptidase (murein5px4px4p) (periplasm) (MDDCP2pp), EC 3.4.16.4
   H2O + Three disacharide linked murein units (pentapeptide crosslinked tetrapeptide (A2pm->D-ala) tetrapeptide corsslinked tetrapeptide (A2pm->D-ala)) (middle of chain) -> D-Alanine + Three disacharide linked murein units (tetrapeptide crosslinked tetrapeptide (A2pm->D-ala) & tetrapeptide corsslinked tetrapeptide (A2pm->D-ala)) (middle of chain)  (periplasm)
   Genes: dacA or dacC or dacD or dacB